One subsystem of bg11-EX_photon_e:95.61-ethylene_28Context_Model (extrevaro/e-merlin), a genome-scale metabolic model of an organism or community that the file does not name: 19 reactions and 21 genes.
The model file names no subsystems; reactions are grouped by the subsystem or pathway that their identifiers have in BiGG, VMH, KEGG or MetaCyc, so a group may be only a fragment of its pathway.

1. Amidase, EC 3.5.1.4
   H2O + Indole 3 acetamide C10H10N2O -> Ammonium + Indole 3 acetate C10H8NO2  (cytosol)
   Genes: SGL_RS15160

2. Amidase, EC 3.5.1.11, 3.5.1.4
   H2O + 2 Phenylacetamide C8H9NO -> Ammonium + Phenylacetic acid  (cytosol)
   Genes: SGL_RS15160

3. 3-deoxy-D-arabino-heptulosonate 7-phosphate synthetase, EC 2.5.1.54
   H2O + D-Erythrose 4-phosphate + Phosphoenolpyruvate -> Phosphate + 2-Dehydro-3-deoxy-D-arabino-heptonate 7-phosphate  (cytosol)
   Genes: SGL_RS03435

4. 3-dehydroquinate synthase, EC 4.2.3.4
   2-Dehydro-3-deoxy-D-arabino-heptonate 7-phosphate -> Phosphate + 3-Dehydroquinate  (cytosol)
   Genes: SGL_RS09600

5. 3-dehydroquinate dehydratase, irreversible, EC 4.2.1.10
   3-Dehydroquinate -> H2O + 3-Dehydroshikimate  (cytosol)
   Genes: SGL_RS06095

6. Shikimate dehydrogenase, EC 1.1.1.25, 1.1.1.282
   H+ + Nicotinamide adenine dinucleotide phosphate - reduced + 3-Dehydroshikimate -> Nicotinamide adenine dinucleotide phosphate + Shikimate  (cytosol)
   Genes: SGL_RS17415

7. Shikimate kinase, EC 2.7.1.71
   ATP C10H12N5O13P3 + Shikimate -> ADP C10H12N5O10P2 + H+ + Shikimate 5-phosphate  (cytosol)
   Genes: SGL_RS03075

8. 3-phosphoshikimate 1-carboxyvinyltransferase, EC 2.5.1.19
   Phosphoenolpyruvate + Shikimate 5-phosphate -> Phosphate + 5-O-(1-Carboxyvinyl)-3-phosphoshikimate  (cytosol)
   Genes: SGL_RS11755

9. Chorismate synthase, EC 4.2.3.5
   5-O-(1-Carboxyvinyl)-3-phosphoshikimate -> Phosphate + Chorismate  (cytosol)
   Genes: SGL_RS06190

10. Chorismate mutase, EC 5.4.99.5
   Chorismate -> Prephenate  (cytosol)
   Genes: SGL_RS15675

11. Prephenate dehydrogenase, EC 1.3.1.12
   Nicotinamide adenine dinucleotide + Prephenate -> Nicotinamide adenine dinucleotide - reduced + 3-(4-Hydroxyphenyl)pyruvate + CO2  (cytosol)
   Genes: SGL_RS09070

12. Tyrosine transaminase, EC 2.6.1.1, 2.6.1.5, 2.6.1.57
   2-Oxoglutarate + L-Tyrosine <-> 3-(4-Hydroxyphenyl)pyruvate + L-Glutamate  (cytosol)
   Genes: SGL_RS08515 or SGL_RS13785 or SGL_RS16530

13. Phenylalanine transaminase, EC 2.6.1.1, 2.6.1.5, 2.6.1.57
   2-Oxoglutarate + L-Phenylalanine <-> L-Glutamate + Phenylpyruvate  (cytosol)
   Genes: SGL_RS08515 or SGL_RS13785 or SGL_RS16530

14. Prephenate dehydratase, EC 4.2.1.51, 4.2.1.91
   H+ + Prephenate -> H2O + CO2 + Phenylpyruvate  (cytosol)
   Genes: SGL_RS03135

15. Anthranilate synthase, EC 4.1.3.27
   L-Glutamine + Chorismate -> H+ + L-Glutamate + Pyruvate + Anthranilate  (cytosol)
   Genes: SGL_RS02440 and SGL_RS13880

16. Anthranilate phosphoribosyltransferase, EC 2.4.2.18
   5-Phospho-alpha-D-ribose 1-diphosphate + Anthranilate -> Diphosphate + N-(5-Phospho-D-ribosyl)anthranilate  (cytosol)
   Genes: SGL_RS07485

17. Phosphoribosylanthranilate isomerase (irreversible), EC 5.3.1.24
   N-(5-Phospho-D-ribosyl)anthranilate -> 1-(2-Carboxyphenylamino)-1-deoxy-D-ribulose 5-phosphate  (cytosol)
   Genes: SGL_RS12060

18. Indole-3-glycerol-phosphate synthase, EC 4.1.1.48
   H+ + 1-(2-Carboxyphenylamino)-1-deoxy-D-ribulose 5-phosphate -> H2O + CO2 + C'-(3-Indolyl)-glycerol 3-phosphate  (cytosol)
   Genes: SGL_RS16890

19. Tryptophan synthase (indoleglycerol phosphate), EC 4.2.1.20
   C'-(3-Indolyl)-glycerol 3-phosphate + L-Serine -> H2O + Glyceraldehyde 3-phosphate + L-Tryptophan  (cytosol)
   Genes: SGL_RS03395 and SGL_RS16740

Genes: SGL_RS15675, SGL_RS06190, SGL_RS15160, SGL_RS07485, SGL_RS02440, SGL_RS13880, SGL_RS03435, SGL_RS16890, SGL_RS09600, SGL_RS06095, SGL_RS17415, SGL_RS03075, SGL_RS03395, SGL_RS16740, SGL_RS09070, SGL_RS03135, SGL_RS12060, SGL_RS11755, SGL_RS08515, SGL_RS13785, SGL_RS16530

Subsystem: Tyrosine, Tryptophan, and Phenylalanine Metabolism